AGORA2 Lactobacillus paracasei subsp paracasei ATCC 25302: Thiamine metabolism
Organism: Lactobacillus paracasei subsp paracasei ATCC 25302
10 reactions and 12 genes.
Reactions are grouped by the subsystem they have in other AGORA2 strains.

1. tRNA uracil 4-sulfurtransferase (THII)
   Adenylyl-[ThiS protein] + S-sulfanylcysteine-[IscS protein] + Nicotinamide adenine dinucleotide phosphate - reduced <-> AMP + HS-[IscS protein] + Nicotinamide adenine dinucleotide phosphate + Thiocarboxy-[ThiS protein]  (cytoplasm)
   Genes: 525337.3.211_21.peg

2. thiazole phosphate synthesis (THZPSN)
   ATP + L-cysteine + 1-deoxy-D-xylulose 5-phosphate + L-tyrosine -> 4-Hydroxy-benzyl alcohol + 4-Methyl-5-(2-phosphoethyl)-thiazole + L-alanine + AMP + Carbon dioxide + Water + proton + Diphosphate  (cytoplasm)
   Genes: 525337.3.peg.169 or 525337.3.peg.212

3. thiamine-phosphate diphosphorylase (TMPPP), EC 2.5.1.3
   2-Methyl-4-amino-5-hydroxymethylpyrimidine diphosphate + 4-Methyl-5-(2-phosphoethyl)-thiazole + proton -> Diphosphate + Thiamin monophosphate  (cytoplasm)
   Genes: 525337.3.peg.1152

4. Thiamin Phosphatase (THMP), EC 3.1.3.1, 3.1.3.100, 3.1.3.2
   Water + Thiamin monophosphate -> hydrogenphosphate + Thiamin  (cytoplasm)

5. Thiamin Pyrophosphokinase (Ec 2.7.6.2) (TMDPK)
   ATP + Thiamin -> AMP + proton + Thiamine diphosphate  (cytoplasm)
   Genes: 525337.3.peg.872

6. thiaminase (TMN), EC 3.5.99.2
   Water + Thiamin -> 4-Amino-5-hydroxymethyl-2-methylpyrimidine + 4-Methyl-5-(2-hydroxyethyl)-thiazole + proton  (cytoplasm)
   Genes: 525337.3.peg.1149

7. hydroxymethylpyrimidine kinase (ATP) (HMPK1), EC 2.7.1.49
   4-Amino-5-hydroxymethyl-2-methylpyrimidine + ATP -> 4-Amino-2-methyl-5-phosphomethylpyrimidine + ADP + proton  (cytoplasm)
   Genes: 525337.3.peg.1153 or 525337.3.peg.2408

8. phosphomethylpyrimidine kinase (PMPK), EC 2.7.4.7
   4-Amino-2-methyl-5-phosphomethylpyrimidine + ATP -> 2-Methyl-4-amino-5-hydroxymethylpyrimidine diphosphate + ADP  (cytoplasm)
   Genes: 525337.3.1153_18.peg or 525337.3.2408_18.peg

9. Thiamine-phosphate diphosphorylase (TMPPP_1)
   2-Methyl-4-amino-5-hydroxymethylpyrimidine diphosphate + 4-Methyl-5-[2-(phosphonooxy)ethyl]-1,3-thiazole-2-carboxylate + 2 proton <-> Carbon dioxide + Diphosphate + Thiamin monophosphate  (cytoplasm)
   Genes: 525337.3.1152_5.peg

10. hydroxyethylthiazole kinase (HETZK), EC 2.7.1.50
   4-Methyl-5-(2-hydroxyethyl)-thiazole + ATP -> 4-Methyl-5-(2-phosphoethyl)-thiazole + ADP + proton  (cytoplasm)
   Genes: 525337.3.peg.1151